AGORA2 Clostridioides difficile 630: Exchange/demand reaction
Organism: Clostridioides difficile 630
204 reactions and 123 genes.

1. Demand for ATP, Cytosolic
   ATP + H2O → ADP + H+ + phosphate  (cytosol)

2. DNA replication
   → DNA replication  (cytosol)
   Genes: (CDIF630_RS11595 or CDIF630_RS07105) and CDIF630_RS00025 and (CDIF630_RS13265 or CDIF630_RS18585 or CDIF630_RS07390) and CDIF630_RS19395 and CDIF630_RS02255 and (CDIF630_RS20020 or jag or KNZ77_RS18480 or WP_011861748.1 or CDIF630_RS17705 or CDIF630_RS16160) and unknown gene and CDIF630_RS00010 and CDIF630_RS19130 and CDIF630_RS07340 and CDIF630_RS18080 and CDIF630_RS14265 and (WP_011861107.1 or CDIF630_RS08180 or dnaG) and CDIF630_RS13685 and unknown genes and (gyrA or CDIF630_RS00030) and CDIF630_RS00005 and CDIF630_RS00135 and unknown genes and (CDIF630_RS07230 or CDIF630_RS11190 or WP_009892959.1) and (KNZ77_RS06290 or CDIF630_RS07335)

3. Protein biosynthesis
   → Protein biosynthesis  (cytosol)
   Genes: CDIF630_RS00745 and CDIF630_RS12505 and CDIF630_RS19435 and CDIF630_RS00740 and CDIF630_RS17815 and CDIF630_RS07125 and CDIF630_RS00790 and CDIF630_RS03455 and CDIF630_RS04090 and CDIF630_RS06615 and CDIF630_RS00705 and CDIF630_RS11940 and CDIF630_RS13465 and CDIF630_RS00755 and CDIF630_RS13540 and CDIF630_RS00750 and unknown gene and CDIF630_RS00665 and CDIF630_RS00680 and CDIF630_RS06695 and CDIF630_RS04155 and CDIF630_RS15055 and (CDIF630_RS14255 or WP_011861609.1) and CDIF630_RS00685 and CDIF630_RS00545 and CDIF630_RS00805 and CDIF630_RS00760 and CDIF630_RS00840 and CDIF630_RS00725 and CDIF630_RS13460 and CDIF630_RS15060 and CDIF630_RS00795 and CDIF630_RS14380 and CDIF630_RS07145 and unknown gene and CDIF630_RS14140 and CDIF630_RS19995 and CDIF630_RS00675 and CDIF630_RS04085 and CDIF630_RS00645 and CDIF630_RS14420 and CDIF630_RS19080 and CDIF630_RS20115 and CDIF630_RS13680 and CDIF630_RS20015 and CDIF630_RS00695 and CDIF630_RS07270 and unknown gene and CDIF630_RS00735 and CDIF630_RS19350 and CDIF630_RS00715 and CDIF630_RS00815 and CDIF630_RS00720 and CDIF630_RS00660 and (WP_003434952.1 or CDIF630_RS19475) and (CDIF630_RS00115 or CDIF630_RS15580) and CDIF630_RS00555 and CDIF630_RS00800 and CDIF630_RS00690 and CDIF630_RS00620 and CDIF630_RS00730 and CDIF630_RS00845 and CDIF630_RS00670 and CDIF630_RS00610 and CDIF630_RS00710 and CDIF630_RS08535 and unknown gene and CDIF630_RS07455 and CDIF630_RS06625 and CDIF630_RS04215 and CDIF630_RS00615 and CDIF630_RS13930 and CDIF630_RS04160 and CDIF630_RS00640 and CDIF630_RS00700 and CDIF630_RS20025 and CDIF630_RS00590

4. RNA transcription
   → RNA transcription  (cytosol)
   Genes: unknown genes and CDIF630_RS07140 and CDIF630_RS07400 and (CDIF630_RS08185 or WP_011861220.1 or CDIF630_RS08400 or WP_011861237.1) and (rnc or WP_011860630.1 or CDIF630_RS07095) and CDIF630_RS13645 and unknown genes and CDIF630_RS00635 and CDIF630_RS00630 and (CDIF630_RS20110 or rnpA) and CDIF630_RS00810

Boundary reactions, cytosol, leaves the system: 4-Hydroxy-benzyl alcohol; 5-deoxyribose; 5-Methylthio-D-ribose; Hydroquinone; Sodium; Biotin; 5-Deoxyadenosine; KDO(2)-lipid IV(A) with laurate; teichuronic acid (GlcA + GalNac, 45 repeating unit); [ThiS protein].

Boundary reactions, cytosol, both ways: 4,5-dihydroxy-2,3-pentanedione; Produced biomass; Peptidoglycan polymer (n-1 subunits); Sulfur; Thiocarboxy-[ThiS protein].

Boundary reactions, extracellular space, both ways: 2-Dehydro-3-deoxy-D-gluconate; 2-methylbutyrate; 4-Aminobutanoate; (4-hydroxyphenyl)acetaldehyde; 4-hydroxyphenylacetate; trans-4-hydroxy-L-proline; 5-Aminopentanoate; 5-Aminosalicylic Acid (Mesalamine); 5-Methylthioadenosine; 7-Aminoclonazepam; chenodeoxycholate; lithocholate; Ursodiol; L-cysteate(1-); 4-Aminobenzoyl-Beta-Alanine; Acetate; Acetaldehyde; N-acetyl-D-glucosamine; Allodeoxycholic acid; Adenosylcobalamin; D-alanine; L-alanine; L-alanyl-L-aspartate; L-alanyl-L-glutamine; L-alanyl-L-glutamate; L-alanylglycine; L-alanyl-L-histidine; L-alanyl-L-leucine; L-alanyl-L-threonine; Allolithocholic acid; Allantoin; 7-Amino Nitrozepam; L-arabinose; Arbutin; L-arginine; arsenite; arsenate; L-aspartate; (R)-3-hydroxybutyrate; Biotin; Butyrate; butanesulfonate; Balsalazide; calcium(2+); Cob(I)alamin; Cob(II)alamin; Cadmium; cellobiose; L-cysteinylglycine; Methanethiol; Chloramphenicol; Choline; Cholate; Choline sulfate; Chloride; Carbon dioxide; Co2+; L-Carnitine; chromate; cytosine; Cu2+; Clonazepam; deoxycholic acid; Gemcitabine; 2,2-Difluorodeoxyuridine; glycochenodeoxycholate; 5,6-Dihydro-5-fluorouracil; 2-deoxy-D-ribose; Ethanolamine; ethanesulfonate; Ethanol; Fe2+; Fe3+; Ferrichrome; Folate; Formate; D-Fructose; galactitol; D-Glucosamine; glycolaldehyde; glycocholate; D-glucose; L-glutamate; Glycine; Glycyl-L-asparagine; Glycyl-L-aspartate; glycine betaine; Glycerol 3-phosphate; Gly-Cys; Glycyl-L-glutamine; Glycyl-L-glutamate; Glycylleucine; Glycyl-L-methionine; Glycylphenylalanine; Glycylproline; Glycyl-L-tyrosine; proton; Hydrogen; Water; Hydrogen sulfide; hexanesulfonate; Hg2+; Hypoxanthine; L-isoleucine; Indole-3-propionate; Isethionic acid; Isobutyrate, 2-Methylpropanoate; Isocaproate; Isovalerate, 3-Methylbutanoate; potassium; D-lactate; L-lactate; Lactose; L-leucine; Maltose; Maltohexaose; maltotriose; D-Mannose; D-Methionine; L-methionine; L-methionyl-L-alanine; L-methionine-R-sulfoxide; L-Methionine Sulfoxide; magnesium; Mn2+; D-Mannitol; Molybdate; 3-(n-Morpholino)Propanesulfonic Acid; Menaquinone 7; methanesulfonate; Sodium; Nicotinate; Nitrosochloramphenicol; Neoprontosil; Ammonium; Nitrazepam, Benzalin, Neozepam; O2; octadecanoate (n-C18:0); Olsalazine; Ornithine; phenylacetate; Lead; p-Cresol; L-phenylalanine; Protoheme; keto-phenylpyruvate; hydrogenphosphate; Propionate; Phenylpropanoate; L-proline.

Boundary reactions, extracellular space, both ways: Prontosil; Putrescine; Pyridoxine; Pyruvate; D-ribose; Riboflavin; Salicin; Sulfanilamide; D-glucitol; L-serine; Siroheme; sulfate; Spermidine; Sulfasalazine; Stachyose; Succinate; Sucrose; sulfoacetate; Sulfapyridine; 1,2,4-Triaminobenzene; Taurine; taurocholate; taurochenodeoxycholate; Taurodeoxycholic acid; Thiamin; L-threonine; trimethylamine; Trehalose; L-tryptophan; L-tyrosine; uracil; L-valine; Xanthine; aldehydo-D-xylose; Zinc.